ubiquinol-9 biosynthesis (prokaryotic) in an organism or community that the file does not name
Subsystem of gapseq_com (YunliEricHsieh/IMIC), a genome-scale metabolic model of an organism or community that the file does not name. It holds 18 reactions and 22 genes.
The model file names no subsystems; reactions are grouped by the subsystem or pathway that their identifiers have in BiGG, VMH, KEGG or MetaCyc, so a group may be only a fragment of its pathway.

1. R05616 (MNXR145176_c8)
   4-Hydroxybenzoate-c0 + all-trans-Hexaprenyl diphosphate-c0 -> H+-c0 + PPi-c0 + 3-Hexaprenyl-4-hydroxybenzoate-c0  (c 8)
   Genes: HLX50_19435

2. S-adenosyl-L-methionine:3-(all-trans-octaprenyl)benzene-1,2-diol 2-O-methyltransferase (MNXR188581_c8_r)
   H+-c0 + S-Adenosyl-homocysteine-c0 + 2-Octaprenyl-6-methoxyphenol-c0 -> S-Adenosyl-L-methionine-c0 + 2-Octaprenyl-6-hydroxyphenol-c0  (c 8)
   Genes: HLX50_05355 or HLX50_09775 or HLX50_10420 or HLX50_18945 or HLX50_19225

3. R04983 (MNXR109269_c8)
   S-Adenosyl-L-methionine-c0 + 2-Hexaprenyl-6-methoxy-1,4-benzoquinone-c0 -> H+-c0 + S-Adenosyl-homocysteine-c0 + 2-Hexaprenyl-3-methyl-6-methoxy-1,4-benzoquinone-c0  (c 8)
   Genes: HLX50_05355 or HLX50_09775 or HLX50_10420 or HLX50_18945 or HLX50_19225

4. S-adenosyl-L-methionine:2-nonaprenyl-3-methyl-5-hydroxy-6-methoxy-1,4-benzoquinone 3-O-methyltransferase (MNXR110921_c8_r)
   Ubiquinone-9-c0 + S-Adenosyl-homocysteine-c0 -> S-Adenosyl-L-methionine-c0 + 3-Demethylubiquinone-9-c0  (c 8)
   Genes: HLX50_01035 or HLX50_03260 or HLX50_03455 or HLX50_14990 or HLX50_20295 or HLX50_22670 or HLX50_20085 or HLX50_22525

5. S-adenosyl-L-methionine:3-(all-trans-octaprenyl)benzene-1,2-diol 2-O-methyltransferase (MNXR188581_c8)
   S-Adenosyl-L-methionine-c0 + 2-Octaprenyl-6-hydroxyphenol-c0 -> H+-c0 + S-Adenosyl-homocysteine-c0 + 2-Octaprenyl-6-methoxyphenol-c0  (c 8)
   Genes: HLX50_22555

6. 5-demethylubiquinone-8 methyltransferase (MNXR153380_c8_r)
   H+-c0 + S-Adenosyl-homocysteine-c0 + Ubiquinol-8-c0 -> S-Adenosyl-L-methionine-c0 + 2-Octaprenyl-3-methyl-5-hydroxy-6-methoxy-1,4-benzoquinol-c0  (c 8)

7. MNXR188982_c8
   S-Adenosyl-L-methionine-c0 + 2-Octaprenyl-6-methoxy-1,4-benzoquinone-c0 -> H+-c0 + S-Adenosyl-homocysteine-c0 + 2-Octaprenyl-3-methyl-6-methoxy-1,4-benzoquinone-c0  (c 8)
   Genes: HLX50_05355 or HLX50_09775 or HLX50_19225

8. R05614 (MNXR149256_c8_r)
   H+-c0 + S-Adenosyl-homocysteine-c0 + Ubiquinone-8-c0 -> S-Adenosyl-L-methionine-c0 + 2-Octaprenyl-3-methyl-5-hydroxy-6-methoxy-1,4-benzoquinone-c0  (c 8)

9. S-adenosyl-L-methionine:2-nonaprenyl-3-methyl-5-hydroxy-6-methoxy-1,4-benzoquinone 3-O-methyltransferase (MNXR110921_c8)
   S-Adenosyl-L-methionine-c0 + 3-Demethylubiquinone-9-c0 -> Ubiquinone-9-c0 + S-Adenosyl-homocysteine-c0  (c 8)
   Genes: HLX50_07305 or HLX50_07780

10. S-adenosyl-L-methionine:3-polyprenylcatechol 1-O-methyltransferase (MNXR151932_c8_r)
   H+-c0 + S-Adenosyl-homocysteine-c0 + 2-Polyprenyl-6-methoxyphenol-c0 -> S-Adenosyl-L-methionine-c0 + 3-Polyprenylcatechol-c0  (c 8)
   Genes: HLX50_12035

11. 5-demethylubiquinone-8 methyltransferase (MNXR153380_c8)
   S-Adenosyl-L-methionine-c0 + 2-Octaprenyl-3-methyl-5-hydroxy-6-methoxy-1,4-benzoquinol-c0 -> H+-c0 + S-Adenosyl-homocysteine-c0 + Ubiquinol-8-c0  (c 8)
   Genes: HLX50_03260 or HLX50_14990 or HLX50_20295 or HLX50_22670

12. R08781 (MNXR173586_c8_r)
   H+-c0 + S-Adenosyl-homocysteine-c0 + Q-c0 -> S-Adenosyl-L-methionine-c0 + 2-Polyprenyl-3-methyl-5-hydroxy-6-methoxy-1,4-benzoquinone-c0  (c 8)

13. 2-OCTAPRENYL-METHOXY-BENZOQ-METH-RXN.c (MNXR189261_c8)
   S-Adenosyl-L-methionine-c0 + 2-Octaprenyl-6-methoxy-1,4-benzoquinol-c0 -> H+-c0 + S-Adenosyl-homocysteine-c0 + 2-Octaprenyl3-methyl-6-methoxy- 1,4-benzoquinol-c0  (c 8)
   Genes: HLX50_03260 or HLX50_14990 or HLX50_20295 or HLX50_22670

14. R05614 (MNXR149256_c8)
   S-Adenosyl-L-methionine-c0 + 2-Octaprenyl-3-methyl-5-hydroxy-6-methoxy-1,4-benzoquinone-c0 -> H+-c0 + S-Adenosyl-homocysteine-c0 + Ubiquinone-8-c0  (c 8)
   Genes: HLX50_07235

15. S-adenosyl-L-methionine:3-polyprenylcatechol 1-O-methyltransferase (MNXR151932_c8)
   S-Adenosyl-L-methionine-c0 + 3-Polyprenylcatechol-c0 -> H+-c0 + S-Adenosyl-homocysteine-c0 + 2-Polyprenyl-6-methoxyphenol-c0  (c 8)
   Genes: HLX50_00875

16. R08774 (MNXR173584_c8)
   S-Adenosyl-L-methionine-c0 + 2-Polyprenyl-6-methoxy-1,4-benzoquinone-c0 -> H+-c0 + S-Adenosyl-homocysteine-c0 + 2-Polyprenyl-3-methyl-6-methoxy-1,4-benzoquinone-c0  (c 8)
   Genes: HLX50_20120

17. R08781 (MNXR173586_c8)
   S-Adenosyl-L-methionine-c0 + 2-Polyprenyl-3-methyl-5-hydroxy-6-methoxy-1,4-benzoquinone-c0 -> H+-c0 + S-Adenosyl-homocysteine-c0 + Q-c0  (c 8)
   Genes: HLX50_05355 or HLX50_09775 or HLX50_10420 or HLX50_18945 or HLX50_19225

18. solanesyl-diphosphate:4-hydroxybenzoate nonaprenyltransferase (MNXR110956_c8)
   4-Hydroxybenzoate-c0 + Solanesyl diphosphate-c0 -> H+-c0 + PPi-c0 + Nonaprenyl-4-hydroxybenzoate-c0  (c 8)
   Genes: HLX50_21220